wProt1_new (hongzhonglu/digital_cell_course): Transport (part 6 of 30)
Organism: Saccharomyces cerevisiae S288C
4660 reactions and 561 genes.
The model file names no subsystems; reactions are grouped by the subsystem or pathway that their identifiers have in BiGG, VMH, KEGG or MetaCyc, so a group may be only a fragment of its pathway.

775. thiosulfate:ferricytochrome-c oxidoreductase (reversible) (r_4382_REV)
   2 ferrocytochrome c [mitochondrion] + 2 thiosulfate [cytosol] -> 2 ferricytochrome c [mitochondrion] + tetrathionate [cytosol]

776. thiosulfate:ferricytochrome-c oxidoreductase (r_4382)
   2 ferricytochrome c [mitochondrion] + tetrathionate [cytosol] -> 2 ferrocytochrome c [mitochondrion] + 2 thiosulfate [cytosol]

777. thiosulfate transport (reversible) (r_4462_REV)
   thiosulfate [cytosol] -> thiosulfate [extracellular space]

778. thiosulfate transport (r_4462)
   thiosulfate [extracellular space] -> thiosulfate [cytosol]

779. (S)-lactate:ferricytochrome-c 2-oxidoreductase (arm) (arm_r_0004)
   (S)-lactate [cytosol] + 2 ferricytochrome c [mitochondrion] -> pmet_r_0004 [cytosol]
   Genes: (CYC7 and CYB2) or (CYC1 and CYB2)

780. (S)-lactate:ferricytochrome-c 2-oxidoreductase (No1) (r_0004No1)
   7.46714e-07 prot_P00045 [cytosol] + pmet_r_0004 [cytosol] + 7.46714e-07 prot_P00175 [cytosol] -> 2 ferrocytochrome c [mitochondrion] + pyruvate [cytosol]
   Genes: CYC7 and CYB2

781. pyruvate transport (r_2034)
   H+ [cytosol] + pyruvate [cytosol] -> H+ [mitochondrion] + pyruvate [mitochondrion]
   Genes: (MPC1 and MPC3) or (MPC1 and MPC2)

782. L-alanine transaminase (reversible) (No1) (r_0674_REVNo1)
   L-glutamate [mitochondrion] + pyruvate [mitochondrion] + 3.21502e-05 prot_P52893 [cytosol] -> 2-oxoglutarate [mitochondrion] + L-alanine [mitochondrion]
   Genes: ALT1

783. 2-oxoadipate and 2-oxoglutarate transport (reversible) (r_1099_REV)
   2-oxoadipic acid [cytosol] + 2-oxoglutarate [mitochondrion] -> 2-oxoadipic acid [mitochondrion] + 2-oxoglutarate [cytosol]
   Genes: ODC2 or ODC1

784. 2-oxoadipate and 2-oxoglutarate transport (r_1099)
   2-oxoadipic acid [mitochondrion] + 2-oxoglutarate [cytosol] -> 2-oxoadipic acid [cytosol] + 2-oxoglutarate [mitochondrion]
   Genes: ODC2 or ODC1

785. AKG transporter, mitochonrial (reversible) (r_1112_REV)
   2-oxoglutarate [mitochondrion] + citrate [cytosol] -> 2-oxoglutarate [cytosol] + citrate [mitochondrion]
   Genes: YHM2

786. AKG transporter, mitochonrial (r_1112)
   2-oxoglutarate [cytosol] + citrate [mitochondrion] -> 2-oxoglutarate [mitochondrion] + citrate [cytosol]
   Genes: YHM2

787. isoleucine transaminase (No1) (r_0664No1)
   2-oxoglutarate [mitochondrion] + L-isoleucine [mitochondrion] + 2.58398e-07 prot_P38891 [cytosol] -> (S)-3-methyl-2-oxopentanoate [mitochondrion] + L-glutamate [mitochondrion]
   Genes: BAT1

788. 3-methyl-2-oxopentanoate transport (reversible) (r_1596_REV)
   (S)-3-methyl-2-oxopentanoate [mitochondrion] -> (S)-3-methyl-2-oxopentanoate [cytosol]

789. 3-methyl-2-oxopentanoate transport (r_1596)
   (S)-3-methyl-2-oxopentanoate [cytosol] -> (S)-3-methyl-2-oxopentanoate [mitochondrion]

790. isoleucine transaminase (reversible) (No1) (r_0664_REVNo1)
   (S)-3-methyl-2-oxopentanoate [mitochondrion] + L-glutamate [mitochondrion] + 2.58398e-07 prot_P38891 [cytosol] -> 2-oxoglutarate [mitochondrion] + L-isoleucine [mitochondrion]
   Genes: BAT1

791. L-alanine transaminase (No1) (r_0674No1)
   2-oxoglutarate [mitochondrion] + L-alanine [mitochondrion] + 4.56121e-05 prot_P52893 [cytosol] -> L-glutamate [mitochondrion] + pyruvate [mitochondrion]
   Genes: ALT1

792. acteylornithine transaminase (No1) (r_0118No1)
   2-acetamido-5-oxopentanoate [mitochondrion] + L-glutamate [mitochondrion] + 2.33356e-06 prot_P18544 [cytosol] -> 2-oxoglutarate [mitochondrion] + N(2)-acetyl-L-ornithine [mitochondrion]
   Genes: ARG8

793. L-erythro-4-hydroxyglutamate:2-oxoglutarate aminotransferase (No1) (r_0682No1)
   2-oxoglutarate [mitochondrion] + erythro-4-hydroxy-L-glutamic acid [mitochondrion] + 8.62664e-07 prot_Q01802 [cytosol] -> 4-hydroxy-2-oxoglutarate [mitochondrion] + L-glutamate [mitochondrion]
   Genes: AAT1

794. 4-hydroxy-2-oxoglutarate transport (reversible) (r_1609_REV)
   4-hydroxy-2-oxoglutarate [mitochondrion] -> 4-hydroxy-2-oxoglutarate [cytosol]

795. 4-hydroxy-2-oxoglutarate transport (r_1609)
   4-hydroxy-2-oxoglutarate [cytosol] -> 4-hydroxy-2-oxoglutarate [mitochondrion]

796. 4-hydroxy-2-oxoglutarate transport (r_1610)
   4-hydroxy-2-oxoglutarate [cytosol] -> 4-hydroxy-2-oxoglutarate [compartment p]

797. 4-hydroxy-2-oxoglutarate transport (reversible) (r_1610_REV)
   4-hydroxy-2-oxoglutarate [compartment p] -> 4-hydroxy-2-oxoglutarate [cytosol]

798. aspartate transaminase (No1) (r_0217No1)
   L-glutamate [mitochondrion] + oxaloacetate [mitochondrion] + 4.83933e-07 prot_Q01802 [cytosol] -> 2-oxoglutarate [mitochondrion] + L-aspartate [mitochondrion]
   Genes: AAT1

799. leucine transaminase (No1) (r_0700No1)
   2-oxoglutarate [mitochondrion] + L-leucine [mitochondrion] + 3.09329e-07 prot_P38891 [cytosol] -> 4-methyl-2-oxopentanoate [mitochondrion] + L-glutamate [mitochondrion]
   Genes: BAT1

800. leucine transaminase (reversible) (No1) (r_0700_REVNo1)
   4-methyl-2-oxopentanoate [mitochondrion] + L-glutamate [mitochondrion] + 2.58398e-07 prot_P38891 [cytosol] -> 2-oxoglutarate [mitochondrion] + L-leucine [mitochondrion]
   Genes: BAT1

801. oxoglutarate dehydrogenase (lipoamide) (No1) (r_0832No1)
   2-oxoglutarate [mitochondrion] + H+ [mitochondrion] + lipoamide [mitochondrion] + 9.99201e-06 prot_P09624 [cytosol] + 9.99201e-06 prot_P19262 [cytosol] + 9.99201e-06 prot_P20967 [cytosol] -> carbon dioxide [mitochondrion] + S(8)-succinyldihydrolipoamide [mitochondrion]
   Genes: KGD1 and KGD2 and LPD1

802. oxoglutarate dehydrogenase (dihydrolipoamide S-succinyltransferase) (No1) (r_0831No1)
   coenzyme A [mitochondrion] + S(8)-succinyldihydrolipoamide [mitochondrion] + 9.99201e-06 prot_P09624 [cytosol] + 9.99201e-06 prot_P19262 [cytosol] + 9.99201e-06 prot_P20967 [cytosol] -> dihydrolipoamide [mitochondrion] + succinyl-CoA [mitochondrion]
   Genes: KGD1 and KGD2 and LPD1

803. 5-aminolevulinate synthase (No1) (r_0081No1)
   H+ [mitochondrion] + L-glycine [mitochondrion] + succinyl-CoA [mitochondrion] + 0.000422155 prot_P09950 [cytosol] -> 5-aminolevulinate [mitochondrion] + carbon dioxide [mitochondrion] + coenzyme A [mitochondrion]
   Genes: HEM1

804. succinate-CoA ligase (ADP-forming) (No1) (r_1022No1)
   ADP [mitochondrion] + phosphate [mitochondrion] + succinyl-CoA [mitochondrion] + 1.38198e-06 prot_P53312 [cytosol] + 1.38198e-06 prot_P53598 [cytosol] -> ATP [mitochondrion] + coenzyme A [mitochondrion] + succinate [mitochondrion]
   Genes: LSC2 and LSC1

805. succinate:NAD+ oxidoreductase (No1) (r_4264No1)
   NAD [mitochondrion] + succinate [mitochondrion] + 4.22155e-07 prot_P21375 [cytosol] -> fumarate [mitochondrion] + H+ [mitochondrion] + NADH [mitochondrion]
   Genes: OSM1

806. succinate-fumarate transport (r_1265)
   fumarate [mitochondrion] + succinate [cytosol] -> fumarate [cytosol] + succinate [mitochondrion]
   Genes: SFC1

807. formate transport (reversible) (r_1796_REV)
   fumarate [cytosol] -> fumarate [extracellular space]

808. formate transport (r_1796)
   fumarate [extracellular space] -> fumarate [cytosol]

809. fumarate reductase (reversible) (No1) (r_0454_REVNo1)
   FAD [mitochondrion] + succinate [mitochondrion] + 1.80375e-05 prot_P32614 [cytosol] -> FADH2 [mitochondrion] + fumarate [mitochondrion]
   Genes: FRD1

810. fumarase (No1) (r_0451No1)
   fumarate [mitochondrion] + H2O [mitochondrion] + 2.68384e-07 prot_P08417 [cytosol] -> (S)-malate [mitochondrion]
   Genes: FUM1

811. malic enzyme (NAD) (No1) (r_0718No1)
   (S)-malate [mitochondrion] + NAD [mitochondrion] + 2.07297e-06 prot_P36013 [cytosol] -> carbon dioxide [mitochondrion] + NADH [mitochondrion] + pyruvate [mitochondrion]
   Genes: MAE1

812. malic enzyme (NADP) (No1) (r_0719No1)
   (S)-malate [mitochondrion] + NADP(+) [mitochondrion] + 2.07297e-06 prot_P36013 [cytosol] -> carbon dioxide [mitochondrion] + NADPH [mitochondrion] + pyruvate [mitochondrion]
   Genes: MAE1

813. fumarase (reversible) (No1) (r_0451_REVNo1)
   (S)-malate [mitochondrion] + 2.68384e-07 prot_P08417 [cytosol] -> fumarate [mitochondrion] + H2O [mitochondrion]
   Genes: FUM1

814. fumarate reductase (No1) (r_0454No1)
   FADH2 [mitochondrion] + fumarate [mitochondrion] + 1.80375e-05 prot_P32614 [cytosol] -> FAD [mitochondrion] + succinate [mitochondrion]
   Genes: FRD1

815. succinyl-CoA:acetate CoA transferase (reversible) (No1) (r_4039_REVNo1)
   acetyl-CoA [mitochondrion] + succinate [mitochondrion] + 3.82614e-05 prot_P32316 [cytosol] -> acetate [mitochondrion] + succinyl-CoA [mitochondrion]
   Genes: ACH1

816. acetyl-CoA synthetase (No1) (r_0113No1)
   acetate [mitochondrion] + ATP [mitochondrion] + coenzyme A [mitochondrion] + 4.45157e-06 prot_Q01574 [cytosol] -> acetyl-CoA [mitochondrion] + AMP [mitochondrion] + diphosphate [mitochondrion]
   Genes: ACS1

817. acetyl-CoA hydrolase (No1) (r_0111No1)
   acetyl-CoA [mitochondrion] + H2O [mitochondrion] + 3.82614e-05 prot_P32316 [cytosol] -> acetate [mitochondrion] + coenzyme A [mitochondrion] + H+ [mitochondrion]
   Genes: ACH1

818. succinyl-CoA:acetate CoA transferase (No1) (r_4039No1)
   acetate [mitochondrion] + succinyl-CoA [mitochondrion] + 3.82614e-05 prot_P32316 [cytosol] -> acetyl-CoA [mitochondrion] + succinate [mitochondrion]
   Genes: ACH1

819. homocitrate synthase (No1) (r_1838No1)
   2-oxoglutarate [mitochondrion] + acetyl-CoA [mitochondrion] + H2O [mitochondrion] + 0.000450207 prot_Q12122 [cytosol] -> coenzyme A [mitochondrion] + H+ [mitochondrion] + homocitrate [mitochondrion]
   Genes: LYS21

820. 2-methylcitrate dehydratase (No1) (r_0027No1)
   homocitrate [mitochondrion] + 0.000111111 prot_P49367 [cytosol] -> but-1-ene-1,2,4-tricarboxylic acid [mitochondrion] + H2O [mitochondrion]
   Genes: LYS4

821. 2-methylcitrate dehydratase (reversible) (No1) (r_0027_REVNo1)
   but-1-ene-1,2,4-tricarboxylic acid [mitochondrion] + H2O [mitochondrion] + 0.000111111 prot_P49367 [cytosol] -> homocitrate [mitochondrion]
   Genes: LYS4

822. O3-acetyl-L-serine:hydrogen-sulfide 2-amino-2-carboxyethyltransferase; O3-acetyl-L-serine acetate-lyase (adding hydrogen sulfide) (reversible) (No1) (r_4249_REVNo1)
   acetate [mitochondrion] + L-cysteine [mitochondrion] + 3.30688e-06 prot_P53206 [cytosol] -> O-acetyl-L-serine [mitochondrion] + hydrogen sulfide [mitochondrion]
   Genes: MCY1

823. O3-acetyl-L-serine:hydrogen-sulfide 2-amino-2-carboxyethyltransferase; O3-acetyl-L-serine acetate-lyase (adding hydrogen sulfide) (No1) (r_4249No1)
   O-acetyl-L-serine [mitochondrion] + hydrogen sulfide [mitochondrion] + 1.19732e-06 prot_P53206 [cytosol] -> acetate [mitochondrion] + L-cysteine [mitochondrion]
   Genes: MCY1

824. L-cysteine:sulfur-acceptor sulfurtransferase (No1) (r_4173No1)
   (sulfur carrier)-H [mitochondrion] + L-cysteine [mitochondrion] + 0.000319285 prot_P25374 [cytosol] -> L-alanine [mitochondrion] + (sulfur carrier)-SH [mitochondrion]
   Genes: NFS1

825. L-alanine transport (r_1874)
   L-alanine [mitochondrion] -> L-alanine [cytosol]

826. L-alanine transport in via proton symport (r_4482)
   H+ [cytosol] + L-alanine [cytosol] -> H+ [vacuole] + L-alanine [vacuole]

827. L-alanine transport in via proton symport (reversible) (r_4482_REV)
   H+ [vacuole] + L-alanine [vacuole] -> H+ [cytosol] + L-alanine [cytosol]

828. L-alanine transport (reversible) (r_1183_REV)
   H+ [cytosol] + L-alanine [cytosol] -> H+ [extracellular space] + L-alanine [extracellular space]
   Genes: BAP2 or AGP1 or BAP3 or GAP1 or TAT2 or PUT4 or DIP5

829. L-alanine transport (r_1183)
   H+ [extracellular space] + L-alanine [extracellular space] -> H+ [cytosol] + L-alanine [cytosol]
   Genes: BAP2 or AGP1 or BAP3 or GAP1 or TAT2 or PUT4 or DIP5

830. Vacuolar aminopeptidase 1 (EC 3.4.11.22) (Aminopeptidase yscI) (Leucine aminopeptidase IV) (LAPIV) (Lysosomal aminopeptidase III) (Polypeptidase) (Vacuolar aminopeptidase I) (reversible) (No1) (r_4203_REVNo1)
   L-alanine [vacuole] + L-glycine [vacuole] + 8.34168e-09 prot_P14904 [cytosol] -> H2O [vacuole] + Ala-Gly [vacuole]
   Genes: APE1

831. L-alanylglycine transport via proton antiport (reversible) (r_4474_REV)
   H+ [vacuole] + Ala-Gly [vacuole] -> H+ [cytosol] + Ala-Gly [cytosol]

832. L-alanylglycine transport via proton antiport (r_4474)
   H+ [cytosol] + Ala-Gly [cytosol] -> H+ [vacuole] + Ala-Gly [vacuole]

833. Vacuolar aminopeptidase 1 (EC 3.4.11.22) (Aminopeptidase yscI) (Leucine aminopeptidase IV) (LAPIV) (Lysosomal aminopeptidase III) (Polypeptidase) (Vacuolar aminopeptidase I) (No1) (r_4203No1)
   H2O [vacuole] + Ala-Gly [vacuole] + 8.34168e-09 prot_P14904 [cytosol] -> L-alanine [vacuole] + L-glycine [vacuole]
   Genes: APE1

834. Vacuolar aminopeptidase 1 (EC 3.4.11.22) (Aminopeptidase yscI) (Leucine aminopeptidase IV) (LAPIV) (Lysosomal aminopeptidase III) (Polypeptidase) (Vacuolar aminopeptidase I) (reversible) (No1) (r_4204_REVNo1)
   L-leucine [vacuole] + L-alanine [vacuole] + 8.34168e-09 prot_P14904 [cytosol] -> H2O [vacuole] + Ala-Leu [vacuole]
   Genes: APE1

835. Ala-Leu transport via proton symport (cytosol to vacuole) (reversible) (r_4472_REV)
   H+ [vacuole] + Ala-Leu [vacuole] -> H+ [cytosol] + Ala-Leu [cytosol]

836. Ala-Leu transport via proton symport (cytosol to vacuole) (r_4472)
   H+ [cytosol] + Ala-Leu [cytosol] -> H+ [vacuole] + Ala-Leu [vacuole]

837. Vacuolar aminopeptidase 1 (EC 3.4.11.22) (Aminopeptidase yscI) (Leucine aminopeptidase IV) (LAPIV) (Lysosomal aminopeptidase III) (Polypeptidase) (Vacuolar aminopeptidase I) (No1) (r_4204No1)
   H2O [vacuole] + Ala-Leu [vacuole] + 8.34168e-09 prot_P14904 [cytosol] -> L-leucine [vacuole] + L-alanine [vacuole]
   Genes: APE1

838. L-leucine transport, vacuoluar (r_1208)
   L-leucine [vacuole] -> L-leucine [cytosol]
   Genes: ATG22

839. L-leucine transport, vacuoluar (r_1209)
   H+ [vacuole] + L-leucine [cytosol] -> H+ [cytosol] + L-leucine [vacuole]
   Genes: AVT1

840. L-leucine transport, vacuoluar (r_1210)
   H+ [vacuole] + L-leucine [vacuole] -> H+ [cytosol] + L-leucine [cytosol]
   Genes: AVT3 or AVT4

841. L-leucine transport, vacuoluar (reversible) (r_1208_REV)
   L-leucine [cytosol] -> L-leucine [vacuole]
   Genes: ATG22

842. L-leucine transport (reversible) (r_1211_REV)
   H+ [cytosol] + L-leucine [cytosol] -> H+ [extracellular space] + L-leucine [extracellular space]
   Genes: BAP2 or TAT1 or AGP1 or BAP3 or GNP1 or GAP1

843. L-leucine transport (r_1211)
   H+ [extracellular space] + L-leucine [extracellular space] -> H+ [cytosol] + L-leucine [cytosol]
   Genes: BAP2 or TAT1 or AGP1 or BAP3 or GNP1 or GAP1

844. Ala-Leu transport via proton symport (extracellular to cytosol) (reversible) (r_4471_REV)
   H+ [cytosol] + Ala-Leu [cytosol] -> H+ [extracellular space] + Ala-Leu [extracellular space]

845. Ala-Leu transport via proton symport (extracellular to cytosol) (r_4471)
   H+ [extracellular space] + Ala-Leu [extracellular space] -> H+ [cytosol] + Ala-Leu [cytosol]

846. Glycine transport (vacuole) (reversible) (r_4483_REV)
   H+ [vacuole] + L-glycine [vacuole] -> H+ [cytosol] + L-glycine [cytosol]

847. glycine transport (r_1811)
   L-glycine [cytosol] -> L-glycine [mitochondrion]

848. glycine transport (reversible) (r_1811_REV)
   L-glycine [mitochondrion] -> L-glycine [cytosol]

849. Glycine transport (vacuole) (r_4483)
   H+ [cytosol] + L-glycine [cytosol] -> H+ [vacuole] + L-glycine [vacuole]

850. glycine transport (reversible) (r_1173_REV)
   H+ [cytosol] + L-glycine [cytosol] -> H+ [extracellular space] + L-glycine [extracellular space]
   Genes: AGP1 or GAP1 or TAT2 or PUT4 or DIP5

851. glycine transport (r_1173)
   H+ [extracellular space] + L-glycine [extracellular space] -> H+ [cytosol] + L-glycine [cytosol]
   Genes: AGP1 or GAP1 or TAT2 or PUT4 or DIP5

852. L-alanylglycine transport via proton antiport (reversible) (r_4473_REV)
   H+ [cytosol] + Ala-Gly [cytosol] -> H+ [extracellular space] + Ala-Gly [extracellular space]

853. L-alanylglycine transport via proton antiport (r_4473)
   H+ [extracellular space] + Ala-Gly [extracellular space] -> H+ [cytosol] + Ala-Gly [cytosol]

854. L-cysteine:sulfur-acceptor sulfurtransferase (reversible) (No1) (r_4173_REVNo1)
   L-alanine [mitochondrion] + (sulfur carrier)-SH [mitochondrion] + 2.0261e-06 prot_P25374 [cytosol] -> (sulfur carrier)-H [mitochondrion] + L-cysteine [mitochondrion]
   Genes: NFS1

855. succinate:NAD+ oxidoreductase (reversible) (No1) (r_4264_REVNo1)
   fumarate [mitochondrion] + H+ [mitochondrion] + NADH [mitochondrion] + 4.22155e-07 prot_P21375 [cytosol] -> NAD [mitochondrion] + succinate [mitochondrion]
   Genes: OSM1

856. valine transaminase, mitochondiral (No1) (r_1088No1)
   2-oxoglutarate [mitochondrion] + L-valine [mitochondrion] + 2.24739e-07 prot_P38891 [cytosol] -> 3-methyl-2-oxobutanoate [mitochondrion] + L-glutamate [mitochondrion]
   Genes: BAT1

857. valine transaminase, mitochondiral (reversible) (No1) (r_1088_REVNo1)
   3-methyl-2-oxobutanoate [mitochondrion] + L-glutamate [mitochondrion] + 2.58398e-07 prot_P38891 [cytosol] -> 2-oxoglutarate [mitochondrion] + L-valine [mitochondrion]
   Genes: BAT1

858. Deaminated glutathione amidase (dGSH amidase) (EC 3.5.1.-) (Nitrilase homolog 1) (reversible) (No1) (r_4261_REVNo1)
   2-oxoglutarate [mitochondrion] + L-cysteinylglycine [mitochondrion] + 1.72533e-06 prot_P47016 [cytosol] -> H2O [mitochondrion] + N-(4-oxoglutarate)-L-cysteinylglycine [mitochondrion]
   Genes: NIT2

859. Deaminated glutathione amidase (dGSH amidase) (EC 3.5.1.-) (Nitrilase homolog 1) (No1) (r_4261No1)
   H2O [mitochondrion] + N-(4-oxoglutarate)-L-cysteinylglycine [mitochondrion] + 1.72533e-06 prot_P47016 [cytosol] -> 2-oxoglutarate [mitochondrion] + L-cysteinylglycine [mitochondrion]
   Genes: NIT2

860. valine transport (reversible) (r_2093_REV)
   L-valine [mitochondrion] -> L-valine [cytosol]

861. valine transport (r_2093)
   L-valine [cytosol] -> L-valine [mitochondrion]

862. valyl-tRNA synthetase (No1) (r_1090No1)
   ATP [mitochondrion] + L-valine [mitochondrion] + tRNA(Val) [mitochondrion] + 5.55556e-06 prot_P07806 [cytosol] -> AMP [mitochondrion] + diphosphate [mitochondrion] + Val-tRNA(Val) [mitochondrion]
   Genes: VAS1

863. L-valine transport (reversible) (r_1224_REV)
   H+ [cytosol] + L-valine [cytosol] -> H+ [extracellular space] + L-valine [extracellular space]
   Genes: BAP2 or TAT1 or AGP1 or BAP3 or GAP1

864. L-valine transport (r_1224)
   H+ [extracellular space] + L-valine [extracellular space] -> H+ [cytosol] + L-valine [cytosol]
   Genes: BAP2 or TAT1 or AGP1 or BAP3 or GAP1

865. glutamyl-tRNA synthetase (No1) (r_0480No1)
   ATP [mitochondrion] + L-glutamate [mitochondrion] + tRNA(Glu) [mitochondrion] + 0.00019984 prot_P48525 [cytosol] -> AMP [mitochondrion] + diphosphate [mitochondrion] + Glu-tRNA(Glu) [mitochondrion]
   Genes: MSE1

866. ornithine transacetylase (No1) (r_0818No1)
   L-glutamate [mitochondrion] + N(2)-acetyl-L-ornithine [mitochondrion] + 1.58329e-05 prot_Q04728 [cytosol] -> N-acetyl-L-glutamate [mitochondrion] + ornithine [mitochondrion]
   Genes: ARG7

867. N-acetyl-L-glutamate transport (reversible) (r_4476_REV)
   N-acetyl-L-glutamate [mitochondrion] -> N-acetyl-L-glutamate [cytosol]

868. N-acetyl-L-glutamate transport (r_4476)
   N-acetyl-L-glutamate [cytosol] -> N-acetyl-L-glutamate [mitochondrion]

869. acetylglutamate kinase (No1) (r_0115No1)
   ATP [mitochondrion] + N-acetyl-L-glutamate [mitochondrion] + 3.6075e-05 prot_Q01217 [cytosol] -> ADP [mitochondrion] + N-acetyl-L-gamma-glutamyl phosphate [mitochondrion]
   Genes: ARG56

870. N-acetyl-g-glutamyl-phosphate reductase (No1) (r_0759No1)
   H+ [mitochondrion] + N-acetyl-L-gamma-glutamyl phosphate [mitochondrion] + NADPH [mitochondrion] + 3.6075e-05 prot_Q01217 [cytosol] -> 2-acetamido-5-oxopentanoate [mitochondrion] + NADP(+) [mitochondrion] + phosphate [mitochondrion]
   Genes: ARG56

871. isocitrate dehydrogenase (No1) (r_2131No1)
   isocitrate [mitochondrion] + NADP(+) [mitochondrion] + 9.92063e-06 prot_P21954 [cytosol] -> 2-oxoglutarate [mitochondrion] + carbon dioxide [mitochondrion] + NADPH [mitochondrion]
   Genes: IDP1

872. N-acetyl-L-glutamate transport (reversible) (r_4475_REV)
   N-acetyl-L-glutamate [cytosol] -> N-acetyl-L-glutamate [extracellular space]

873. N-acetyl-L-glutamate transport (r_4475)
   N-acetyl-L-glutamate [extracellular space] -> N-acetyl-L-glutamate [cytosol]

874. ornithine transport (r_1237)
   H+ [cytosol] + ornithine [mitochondrion] -> H+ [mitochondrion] + ornithine [cytosol]
   Genes: ORT1

875. orntithine transport (reversible) (r_1238_REV)
   H+ [cytosol] + ornithine [cytosol] -> H+ [extracellular space] + ornithine [extracellular space]
   Genes: CAN1 or GAP1

876. orntithine transport (r_1238)
   H+ [extracellular space] + ornithine [extracellular space] -> H+ [cytosol] + ornithine [cytosol]
   Genes: CAN1 or GAP1

877. 1-pyrroline-5-carboxylate dehydrogenase (reversible) (No1) (r_0012_REVNo1)
   H+ [mitochondrion] + L-glutamate [mitochondrion] + NADH [mitochondrion] + 0.000185185 prot_P07275 [cytosol] -> 1-pyrroline-5-carboxylate [mitochondrion] + 2 H2O [mitochondrion] + NAD [mitochondrion]
   Genes: PUT2

878. 1-pyrroline-5-carboxylate dehydrogenase (No1) (r_0012No1)
   1-pyrroline-5-carboxylate [mitochondrion] + 2 H2O [mitochondrion] + NAD [mitochondrion] + 0.000185185 prot_P07275 [cytosol] -> H+ [mitochondrion] + L-glutamate [mitochondrion] + NADH [mitochondrion]
   Genes: PUT2

879. leucyl-tRNA synthetase (No1) (r_0702No1)
   ATP [mitochondrion] + L-leucine [mitochondrion] + tRNA(Leu) [mitochondrion] + 7.40741e-06 prot_P11325 [cytosol] -> AMP [mitochondrion] + diphosphate [mitochondrion] + Leu-tRNA(Leu) [mitochondrion]
   Genes: NAM2

880. aspartate-glutamate transporter (r_1118)
   L-aspartate [mitochondrion] + L-glutamate [cytosol] -> L-aspartate [cytosol] + L-glutamate [mitochondrion]
   Genes: AGC1

881. aspartate-glutamate transporter (r_1659)
   L-aspartate [cytosol] + L-glutamate [compartment p] -> L-aspartate [compartment p] + L-glutamate [cytosol]

882. aspartate-glutamate transporter (reversible) (r_1659_REV)
   L-aspartate [compartment p] + L-glutamate [cytosol] -> L-aspartate [cytosol] + L-glutamate [compartment p]

883. L-aspartate transport (reversible) (r_1190_REV)
   H+ [cytosol] + L-aspartate [cytosol] -> H+ [extracellular space] + L-aspartate [extracellular space]
   Genes: AGP3 or GAP1 or DIP5

884. L-aspartate transport (r_1190)
   H+ [extracellular space] + L-aspartate [extracellular space] -> H+ [cytosol] + L-aspartate [cytosol]
   Genes: AGP3 or GAP1 or DIP5

885. tyrosine transaminase (No1) (r_1065No1)
   3-(4-hydroxyphenyl)pyruvate [compartment p] + L-glutamate [compartment p] + 4.14594e-07 prot_P23542 [cytosol] -> 2-oxoglutarate [compartment p] + L-tyrosine [compartment p]
   Genes: AAT2

886. AKG transporter, peroxisome (reversible) (r_1647_REV)
   2-oxoglutarate [compartment p] -> 2-oxoglutarate [cytosol]

887. 2-oxoglutarate transport (r_1587)
   2-oxoglutarate [cytosol] -> 2-oxoglutarate [nucleus]

888. 2-oxoglutarate transport (reversible) (r_1587_REV)
   2-oxoglutarate [nucleus] -> 2-oxoglutarate [cytosol]

889. AKG transporter, peroxisome (r_1647)
   2-oxoglutarate [cytosol] -> 2-oxoglutarate [compartment p]

890. aspartate transaminase (No1) (r_0218No1)
   2-oxoglutarate [compartment p] + L-aspartate [compartment p] + 8.62664e-07 prot_P23542 [cytosol] -> L-glutamate [compartment p] + oxaloacetate [compartment p]
   Genes: AAT2

891. aspartate transaminase (reversible) (No1) (r_0218_REVNo1)
   L-glutamate [compartment p] + oxaloacetate [compartment p] + 4.83933e-07 prot_P23542 [cytosol] -> 2-oxoglutarate [compartment p] + L-aspartate [compartment p]
   Genes: AAT2

892. L-erythro-4-hydroxyglutamate:2-oxoglutarate aminotransferase (No1) (r_0683No1)
   2-oxoglutarate [compartment p] + erythro-4-hydroxy-L-glutamic acid [compartment p] + 8.62664e-07 prot_P23542 [cytosol] -> 4-hydroxy-2-oxoglutarate [compartment p] + L-glutamate [compartment p]
   Genes: AAT2

893. malate/oxaloacetate shuttle (reversible) (r_1930_REV)
   (S)-malate [cytosol] + oxaloacetate [compartment p] -> (S)-malate [compartment p] + oxaloacetate [cytosol]

894. citrate/malate antiport (reversible) (r_1689_REV)
   (S)-malate [compartment p] + citrate [cytosol] -> (S)-malate [cytosol] + citrate [compartment p]

895. citrate transport (reversible) (r_1126_REV)
   (S)-malate [cytosol] + citrate [mitochondrion] -> (S)-malate [mitochondrion] + citrate [cytosol]
   Genes: CTP1

896. citrate transport (r_1127)
   citrate [cytosol] + phosphoenolpyruvate [mitochondrion] -> citrate [mitochondrion] + phosphoenolpyruvate [cytosol]
   Genes: CTP1

897. citrate transport (reversible) (r_1127_REV)
   citrate [mitochondrion] + phosphoenolpyruvate [cytosol] -> citrate [cytosol] + phosphoenolpyruvate [mitochondrion]
   Genes: CTP1

898. citrate transport (r_1128)
   citrate [cytosol] + isocitrate [mitochondrion] -> citrate [mitochondrion] + isocitrate [cytosol]
   Genes: CTP1

899. citrate transport (reversible) (r_1128_REV)
   citrate [mitochondrion] + isocitrate [cytosol] -> citrate [cytosol] + isocitrate [mitochondrion]
   Genes: CTP1

900. citrate/isocitrate antiport (r_1688)
   citrate [cytosol] + isocitrate [compartment p] -> citrate [compartment p] + isocitrate [cytosol]

901. citrate/isocitrate antiport (reversible) (r_1688_REV)
   citrate [compartment p] + isocitrate [cytosol] -> citrate [cytosol] + isocitrate [compartment p]

902. citrate transport (reversible) (r_1686_REV)
   citrate [cytosol] -> citrate [extracellular space]

903. citrate transport (r_1686)
   citrate [extracellular space] -> citrate [cytosol]

904. isocitrate dehydrogenase (NADP+), peroxisomal (No1) (r_0661No1)
   isocitrate [compartment p] + NADP(+) [compartment p] + 4.76463e-06 prot_P53982 [cytosol] -> 2-oxoglutarate [compartment p] + carbon dioxide [compartment p] + NADPH [compartment p]
   Genes: IDP3

905. isocitrate dehydrogenase (NAD+) (No1) (r_0658No1)
   isocitrate [mitochondrion] + NAD [mitochondrion] + 9.25926e-06 prot_P28834 [cytosol] + 9.25926e-06 prot_P28241 [cytosol] -> 2-oxoglutarate [mitochondrion] + carbon dioxide [mitochondrion] + NADH [mitochondrion]
   Genes: IDH1 and IDH2

906. cis-aconitate(3-) to isocitrate (reversible) (No1) (r_0280_REVNo1)
   isocitrate [mitochondrion] + 1.93844e-06 prot_P19414 [cytosol] -> cis-aconitate [mitochondrion] + H2O [mitochondrion]
   Genes: ACO1

907. cis-aconitate(3-) to isocitrate (No1) (r_0280No1)
   cis-aconitate [mitochondrion] + H2O [mitochondrion] + 1.93844e-06 prot_P19414 [cytosol] -> isocitrate [mitochondrion]
   Genes: ACO1

908. citrate hydroxymutase (reversible) (No1) (r_4262_REVNo1)
   isocitrate [mitochondrion] + 0.000252525 prot_P39533 [cytosol] -> citrate [mitochondrion]
   Genes: ACO2

909. citrate to cis-aconitate(3-) (No1) (r_0302No1)
   citrate [mitochondrion] + 1.93844e-06 prot_P19414 [cytosol] -> cis-aconitate [mitochondrion] + H2O [mitochondrion]
   Genes: ACO1

910. citrate to cis-aconitate(3-) (reversible) (No1) (r_0302_REVNo1)
   cis-aconitate [mitochondrion] + H2O [mitochondrion] + 1.93844e-06 prot_P19414 [cytosol] -> citrate [mitochondrion]
   Genes: ACO1

911. citrate hydroxymutase (No1) (r_4262No1)
   citrate [mitochondrion] + 5.24109e-05 prot_P39533 [cytosol] -> isocitrate [mitochondrion]
   Genes: ACO2

912. Phosphoenolpyruvate transport in via proton symport (reversible) (r_4455_REV)
   H+ [cytosol] + phosphoenolpyruvate [cytosol] -> H+ [extracellular space] + phosphoenolpyruvate [extracellular space]

913. Phosphoenolpyruvate transport in via proton symport (r_4455)
   H+ [extracellular space] + phosphoenolpyruvate [extracellular space] -> H+ [cytosol] + phosphoenolpyruvate [cytosol]

914. alpha-ketoglutarate/malate transporter (reversible) (r_1652_REV)
   (S)-malate [cytosol] + 2-oxoglutarate [extracellular space] -> (S)-malate [extracellular space] + 2-oxoglutarate [cytosol]

915. alpha-ketoglutarate/malate transporter (r_1652)
   (S)-malate [extracellular space] + 2-oxoglutarate [cytosol] -> (S)-malate [cytosol] + 2-oxoglutarate [extracellular space]

916. L-malate transport (reversible) (r_1901_REV)
   (S)-malate [cytosol] -> (S)-malate [extracellular space]

917. L-malate transport (r_1901)
   (S)-malate [extracellular space] -> (S)-malate [cytosol]

918. 2-oxoglutarate transport (r_1588)
   2-oxoglutarate [extracellular space] -> 2-oxoglutarate [cytosol]

919. 2-oxoglutarate transport (reversible) (r_1588_REV)
   2-oxoglutarate [cytosol] -> 2-oxoglutarate [extracellular space]

920. malate dehydrogenase, peroxisomal (No1) (r_0715No1)
   (S)-malate [compartment p] + NAD [compartment p] + 1.54321e-05 prot_P32419 [cytosol] -> H+ [compartment p] + NADH [compartment p] + oxaloacetate [compartment p]
   Genes: MDH3

921. malate dehydrogenase, peroxisomal (reversible) (No1) (r_0715_REVNo1)
   H+ [compartment p] + NADH [compartment p] + oxaloacetate [compartment p] + 3.24128e-08 prot_P32419 [cytosol] -> (S)-malate [compartment p] + NAD [compartment p]
   Genes: MDH3

922. oxaloacetate transport (r_1239)
   H+ [cytosol] + oxaloacetate [cytosol] -> H+ [mitochondrion] + oxaloacetate [mitochondrion]
   Genes: OAC1

923. malate dehydrogenase (reversible) (No1) (r_0713_REVNo1)
   H+ [mitochondrion] + NADH [mitochondrion] + oxaloacetate [mitochondrion] + 1.45892e-06 prot_P17505 [cytosol] -> (S)-malate [mitochondrion] + NAD [mitochondrion]
   Genes: MDH1

924. oxaloacetate transport (r_1988)
   oxaloacetate [cytosol] -> oxaloacetate [extracellular space]

925. oxaloacetate transport (reversible) (r_1988_REV)
   oxaloacetate [extracellular space] -> oxaloacetate [cytosol]

926. homocitrate synthase (No1) (r_0543No1)
   2-oxoglutarate [nucleus] + acetyl-CoA [nucleus] + H2O [nucleus] + 0.000450207 prot_P48570 [cytosol] -> coenzyme A [nucleus] + H+ [nucleus] + homocitrate [nucleus]
   Genes: LYS20

927. tyrosine transport (reversible) (r_2087_REV)
   L-tyrosine [compartment p] -> L-tyrosine [cytosol]

928. L-tyrosine transport (r_1221)
   H+ [vacuole] + L-tyrosine [cytosol] -> H+ [cytosol] + L-tyrosine [vacuole]
   Genes: VBA2 or AVT1

929. L-tyrosine transport (r_1220)
   L-tyrosine [vacuole] -> L-tyrosine [cytosol]
   Genes: ATG22

930. tyrosine transport (r_2086)
   L-tyrosine [cytosol] -> L-tyrosine [mitochondrion]

931. tyrosyl-tRNA synthetase (No1) (r_1067No1)
   ATP [mitochondrion] + L-tyrosine [mitochondrion] + tRNA(Tyr) [mitochondrion] + 6.03865e-05 prot_P48527 [cytosol] -> AMP [mitochondrion] + diphosphate [mitochondrion] + Tyr-tRNA(Tyr) [mitochondrion]
   Genes: MSY1

932. tyrosine transport (r_2087)
   L-tyrosine [cytosol] -> L-tyrosine [compartment p]

933. L-tyrosine transport (reversible) (r_1220_REV)
   L-tyrosine [cytosol] -> L-tyrosine [vacuole]
   Genes: ATG22

934. L-tyrosine transport (r_1222)
   H+ [vacuole] + L-tyrosine [vacuole] -> H+ [cytosol] + L-tyrosine [cytosol]
   Genes: AVT3 or AVT4

935. L-tyrosine transport (reversible) (r_1223_REV)
   H+ [cytosol] + L-tyrosine [cytosol] -> H+ [extracellular space] + L-tyrosine [extracellular space]
   Genes: BAP2 or TAT1 or AGP1 or BAP3 or GAP1 or TAT2

936. L-tyrosine transport (r_1223)
   H+ [extracellular space] + L-tyrosine [extracellular space] -> H+ [cytosol] + L-tyrosine [cytosol]
   Genes: BAP2 or TAT1 or AGP1 or BAP3 or GAP1 or TAT2

937. L-glutamate transport (r_1194)
   L-glutamate [cytosol] -> L-glutamate [mitochondrion]
   Genes: AGC1

938. L-glutamate transport (r_1890)
   L-glutamate [cytosol] -> L-glutamate [nucleus]

939. L-glutamate transport (reversible) (r_1890_REV)
   L-glutamate [nucleus] -> L-glutamate [cytosol]

940. L-glutamate transport (reversible) (r_1196_REV)
   H+ [cytosol] + L-glutamate [cytosol] -> H+ [extracellular space] + L-glutamate [extracellular space]
   Genes: AGP1 or AGP3 or GAP1 or DIP5

941. L-glutamate transport (r_1196)
   H+ [extracellular space] + L-glutamate [extracellular space] -> H+ [cytosol] + L-glutamate [cytosol]
   Genes: AGP1 or AGP3 or GAP1 or DIP5

942. Aspartyl-tRNA synthetase (No1) (r_0221No1)
   ATP [mitochondrion] + L-aspartate [mitochondrion] + tRNA(Asp) [mitochondrion] + 4.14594e-05 prot_P15179 [cytosol] -> AMP [mitochondrion] + Asp-tRNA(Asp) [mitochondrion] + diphosphate [mitochondrion]
   Genes: MSD1

943. L-isoleucine transport (r_1898)
   L-isoleucine [mitochondrion] -> L-isoleucine [cytosol]

944. L-isoleucine transport (r_1203)
   H+ [vacuole] + L-isoleucine [cytosol] -> H+ [cytosol] + L-isoleucine [vacuole]
   Genes: AVT1

945. L-isoleucine transport (r_1202)
   L-isoleucine [vacuole] -> L-isoleucine [cytosol]
   Genes: ATG22

946. L-isoleucine transport (reversible) (r_1202_REV)
   L-isoleucine [cytosol] -> L-isoleucine [vacuole]
   Genes: ATG22

947. L-isoleucine transport (r_1204)
   H+ [vacuole] + L-isoleucine [vacuole] -> H+ [cytosol] + L-isoleucine [cytosol]
   Genes: AVT3 or AVT4

948. L-isoleucine transport (reversible) (r_1205_REV)
   H+ [cytosol] + L-isoleucine [cytosol] -> H+ [extracellular space] + L-isoleucine [extracellular space]
   Genes: BAP2 or TAT1 or AGP1 or BAP3 or GAP1

949. L-isoleucine transport (r_1205)
   H+ [extracellular space] + L-isoleucine [extracellular space] -> H+ [cytosol] + L-isoleucine [cytosol]
   Genes: BAP2 or TAT1 or AGP1 or BAP3 or GAP1

950. isoleucyl-tRNA synthetase (No1) (r_0666No1)
   ATP [mitochondrion] + L-isoleucine [mitochondrion] + tRNA(Ile) [mitochondrion] + 3.45495e-06 prot_P48526 [cytosol] -> AMP [mitochondrion] + diphosphate [mitochondrion] + Ile-tRNA(Ile) [mitochondrion]
   Genes: ISM1

951. 3-methyl-oxopentanoate trasport (reversible) (r_1597_REV)
   (S)-3-methyl-2-oxopentanoate [cytosol] -> (S)-3-methyl-2-oxopentanoate [extracellular space]

952. 3-methyl-oxopentanoate trasport (r_1597)
   (S)-3-methyl-2-oxopentanoate [extracellular space] -> (S)-3-methyl-2-oxopentanoate [cytosol]

953. pyruvate transport (reversible) (r_1254_REV)
   H+ [cytosol] + pyruvate [cytosol] -> H+ [extracellular space] + pyruvate [extracellular space]
   Genes: JEN1

954. pyruvate transport (r_1254)
   H+ [extracellular space] + pyruvate [extracellular space] -> H+ [cytosol] + pyruvate [cytosol]
   Genes: JEN1

955. (S)-lactate:ferricytochrome-c 2-oxidoreductase (No2) (r_0004No2)
   7.46714e-07 prot_P00044 [cytosol] + pmet_r_0004 [cytosol] + 7.46714e-07 prot_P00175 [cytosol] -> 2 ferrocytochrome c [mitochondrion] + pyruvate [cytosol]
   Genes: CYC1 and CYB2

956. etrathionate transport via diffusion (reversible) (r_4383_REV)
   tetrathionate [cytosol] -> tetrathionate [extracellular space]

957. etrathionate transport via diffusion (r_4383)
   tetrathionate [extracellular space] -> tetrathionate [cytosol]

958. (R)-lactate:ferricytochrome-c 2-oxidoreductase (No2) (r_0001No2)
   pmet_r_0001 [cytosol] + 1.85185e-07 prot_P32891 [cytosol] + 1.85185e-07 prot_P00044 [cytosol] -> 2 ferrocytochrome c [mitochondrion] + pyruvate [cytosol]
   Genes: DLD1 and CYC1

959. (R)-lactate:ferricytochrome-c 2-oxidoreductase (No3) (r_0001No3)
   pmet_r_0001 [cytosol] + 1.85185e-07 prot_P00045 [cytosol] + 1.85185e-07 prot_P39976 [cytosol] -> 2 ferrocytochrome c [mitochondrion] + pyruvate [cytosol]
   Genes: CYC7 and DLD3

960. (R)-lactate:ferricytochrome-c 2-oxidoreductase (No4) (r_0001No4)
   pmet_r_0001 [cytosol] + 1.85185e-07 prot_P00044 [cytosol] + 1.85185e-07 prot_P39976 [cytosol] -> 2 ferrocytochrome c [mitochondrion] + pyruvate [cytosol]
   Genes: DLD3 and CYC1

961. aconitase (reversible) (No1) (r_0117_REVNo1)
   (2S,3R)-3-hydroxybutane-1,2,3-tricarboxylic acid [mitochondrion] + 0.000195343 prot_Q12428 [cytosol] -> 2-methylcitrate [mitochondrion]
   Genes: PDH1

962. malate synthase (No1) (r_0717No1)
   acetyl-CoA [compartment p] + glyoxylate [compartment p] + H2O [compartment p] + 1.44676e-05 prot_P30952 [cytosol] -> (S)-malate [compartment p] + coenzyme A [compartment p] + H+ [compartment p]
   Genes: MLS1

963. acyl-CoA oxidase (hexadecanoyl-CoA) (No1) (r_0123No1)
   oxygen [compartment p] + palmitoyl-CoA [compartment p] + 3.56125e-06 prot_P13711 [cytosol] -> hexadec-2-enoyl-CoA [compartment p] + hydrogen peroxide [compartment p]
   Genes: POX1

964. 2-enoyl-CoA hydratase (3-hydroxyhexadecanoyl-CoA) (No1) (r_2251No1)
   H2O [compartment p] + hexadec-2-enoyl-CoA [compartment p] + 7.15922e-07 prot_Q02207 [cytosol] -> (S)-3-hydroxypalmitoyl-CoA [compartment p]
   Genes: FOX2

965. 3-hydroxyacyl-CoA dehydrogenase (3-oxohexadecanoyl-CoA) (No1) (r_2268No1)
   (S)-3-hydroxypalmitoyl-CoA [compartment p] + NAD [compartment p] + 7.15922e-07 prot_Q02207 [cytosol] -> 3-oxopalmitoyl-CoA [compartment p] + H+ [compartment p] + NADH [compartment p]
   Genes: FOX2

966. acetyl-CoA C-acyltransferase (myristoyl-CoA) (No1) (r_0102No1)
   3-oxopalmitoyl-CoA [compartment p] + coenzyme A [compartment p] + 1.87688e-05 prot_P27796 [cytosol] -> acetyl-CoA [compartment p] + myristoyl-CoA [compartment p]
   Genes: POT1

967. acyl-CoA oxidase (tetradecanoyl-CoA) (No1) (r_0125No1)
   myristoyl-CoA [compartment p] + oxygen [compartment p] + 3.23373e-05 prot_P13711 [cytosol] -> hydrogen peroxide [compartment p] + trans-tetradec-2-enoyl-CoA [compartment p]
   Genes: POX1

968. 2-enoyl-CoA hydratase (3-hydroxytetradecanoyl-CoA) (No1) (r_2250No1)
   H2O [compartment p] + trans-tetradec-2-enoyl-CoA [compartment p] + 7.15922e-07 prot_Q02207 [cytosol] -> (S)-3-hydroxytetradecanoyl-CoA [compartment p]
   Genes: FOX2

969. 3-hydroxyacyl-CoA dehydrogenase (3-oxotetradecanoyl-CoA) (No1) (r_0057No1)
   (S)-3-hydroxytetradecanoyl-CoA [compartment p] + NAD [compartment p] + 7.15922e-07 prot_Q02207 [cytosol] -> 3-oxotetradecanoyl-CoA [compartment p] + H+ [compartment p] + NADH [compartment p]
   Genes: FOX2